Lipoic acid metabolism - Streptococcus anginosus C1051
KEGG pathway sang00785
Organism: Streptococcus anginosus C1051 (Prokaryotes > Bacteria > Bacilli > Streptococcus)
The steps and any description are KEGG's general ones. This genome's genes are matched to them by orthology.
Class: Metabolism > Metabolism of cofactors and vitamins

Pyruvate oxidation, pyruvate => acetyl-CoA (module M00307, complete in this genome)
1) Pyruvate + Thiamin diphosphate => 2-(alpha-Hydroxyethyl)thiamine diphosphate. Pyruvate + Thiamin diphosphate <=> 2-(alpha-Hydroxyethyl)thiamine diphosphate + CO2 (R00014, EC 1.2.4.1). Catalysed by pyruvate dehydrogenase E1 component subunit alpha: acoA (SAIN_0951); pyruvate dehydrogenase E1 component subunit beta: acoB (SAIN_0950).
2) 2-(alpha-Hydroxyethyl)thiamine diphosphate + Enzyme N6-(lipoyl)lysine <=> [Dihydrolipoyllysine-residue acetyltransferase] S-acetyldihydrolipoyllysine + Thiamin diphosphate (R03270, EC 1.2.4.1). Catalysed by pyruvate dehydrogenase E1 component subunit alpha: acoA; pyruvate dehydrogenase E1 component subunit beta: acoB.
3) [Dihydrolipoyllysine-residue acetyltransferase] S-acetyldihydrolipoyllysine => Acetyl-CoA + Enzyme N6-(dihydrolipoyl)lysine. Acetyl-CoA + Enzyme N6-(dihydrolipoyl)lysine <=> CoA + [Dihydrolipoyllysine-residue acetyltransferase] S-acetyldihydrolipoyllysine (R02569, EC 2.3.1.12). Catalysed by pyruvate dehydrogenase E2 component (dihydrolipoyllysine-residue acetyltransferase): acoC (SAIN_0949).
- Alternative to steps 1-3: Pyruvate => Acetyl-CoA. Pyruvate + CoA + NAD+ <=> Acetyl-CoA + CO2 + NADH + H+ (R00209, EC 1.2.1.104). Catalysed by pyruvate dehydrogenase E1 component subunit alpha: acoA; pyruvate dehydrogenase E1 component subunit beta: acoB; dihydrolipoyl dehydrogenase: acoL (SAIN_0948); pyruvate dehydrogenase E2 component (dihydrolipoyllysine-residue acetyltransferase): acoC.
4) Enzyme N6-(dihydrolipoyl)lysine <=> Enzyme N6-(lipoyl)lysine. Enzyme N6-(dihydrolipoyl)lysine + NAD+ <=> Enzyme N6-(lipoyl)lysine + NADH + H+ (R07618, EC 1.8.1.4). Catalysed by dihydrolipoyl dehydrogenase: acoL.

Further reactions
- Dihydrolipoylprotein <=> Lipoylprotein. Dihydrolipoylprotein + NAD+ <=> Lipoylprotein + NADH + H+ (R03815, EC 1.8.1.4). Catalysed by dihydrolipoyl dehydrogenase: acoL.
- (R)-Lipoate => Lipoyl-AMP. ATP + (R)-Lipoate <=> Diphosphate + Lipoyl-AMP (R07770, EC 6.3.1.20). Catalysed by lipoate---protein ligase: lplA (SAIN_0947).
- Octanoic acid => [Lipoyl-carrier protein E2]-N6-octanoyl-L-lysine. ATP + Octanoic acid + Lipoyl-carrier protein E2 <=> [Lipoyl-carrier protein E2]-N6-octanoyl-L-lysine + AMP + Diphosphate (R12429, EC 6.3.1.20). Catalysed by lipoate---protein ligase: lplA.
- (R)-Lipoate => Lipoylprotein. ATP + (R)-Lipoate + Glycine cleavage system H <=> Lipoylprotein + AMP + Diphosphate (R12433, EC 6.3.1.20). Catalysed by lipoate---protein ligase: lplA.
- Dihydrolipoate => Dihydrolipoyl-AMP. ATP + Dihydrolipoate <=> Dihydrolipoyl-AMP + Diphosphate (R12434). Catalysed by lipoate---protein ligase: lplA.
- (R)-Lipoate => Enzyme N6-(lipoyl)lysine. ATP + (R)-Lipoate + Lipoyl-carrier protein E2 <=> Enzyme N6-(lipoyl)lysine + AMP + Diphosphate (R12449, EC 6.3.1.20). Catalysed by lipoate---protein ligase: lplA.

Modules complete in this genome
- Pyruvate oxidation, pyruvate => acetyl-CoA (M00307)
